Terpenoid backbone biosynthesis in Streptococcus pneumoniae GA04375
Subsystem of AGORA2 Streptococcus pneumoniae GA04375, a genome-scale metabolic model of Streptococcus pneumoniae GA04375, version 2.01. It holds 10 reactions and 1 gene.

1. 1-deoxy-D-xylulose 5-phosphate synthase, EC 4.1.3.37
   Glyceraldehyde 3-phosphate + H+ + Pyruvate -> CO2 + 1-deoxy-D-xylulose 5-phosphate  (cytosol)

2. 1-deoxy-D-xylulose reductoisomerase, EC 1.1.1.267
   1-deoxy-D-xylulose 5-phosphate + H+ + NADPH -> 2-C-methyl-D-erythritol 4-phosphate + NADP+  (cytosol)

3. 2-C-methyl-D-erythritol 4-phosphate cytidylyltransferase, EC 2.7.7.60
   2-C-methyl-D-erythritol 4-phosphate + CTP + H+ -> 4-(cytidine 5-diphospho)-2-C-methyl-D-erythritol + Diphosphate  (cytosol)
   Genes: SPAR5_RS08940

4. 4-(cytidine 5-diphospho)-2-C-methyl-D-erythritol kinase, EC 2.7.1.148
   4-(cytidine 5-diphospho)-2-C-methyl-D-erythritol + ATP -> 2-phospho-4-(cytidine 5-diphospho)-2-C-methyl-D-erythritol + ADP + H+  (cytosol)

5. 2-C-methyl-D-erythritol 2,4-cyclodiphosphate synthase, EC 4.6.1.12
   2-phospho-4-(cytidine 5-diphospho)-2-C-methyl-D-erythritol -> 2-C-methyl-D-erythritol 2,4-cyclodiphosphate + CMP  (cytosol)

6. 2C-methyl-D-erythritol 2,4 cyclodiphosphate dehydratase, EC 1.17.7.1
   2-C-methyl-D-erythritol 2,4-cyclodiphosphate + NADH -> 1-hydroxy-2-methyl-2-(E)-butenyl 4-diphosphate + H2O + NAD+  (cytosol)

7. 1-hydroxy-2-methyl-2-(E)-butenyl 4-diphosphate reductase (dmpp), EC 1.17.1.2
   1-hydroxy-2-methyl-2-(E)-butenyl 4-diphosphate + H+ + NADH -> Dimethylallyl diphosphate + H2O + NAD+  (cytosol)

8. Hexaprenyl-pyrophosphate-synthase, EC 2.5.1.83
   Farnesyl diphosphate + 3 Isopentenyl diphosphate -> all-trans-Hexaprenyl diphosphate + 3 Diphosphate  (cytosol)

9. trans-hexaprenyltranstransferase, EC 2.5.1.30
   all-trans-Hexaprenyl diphosphate + Isopentenyl diphosphate -> all-trans-Heptaprenyl diphosphate + Diphosphate  (cytosol)

10. all-trans-Heptaprenyltransferase, EC 2.5.1.90
   all-trans-Heptaprenyl diphosphate + Isopentenyl diphosphate -> all-trans-Octaprenyl diphosphate + Diphosphate  (cytosol)